Beta-alanine metabolism in Streptococcus mutans 2VS1
Subsystem of AGORA2 Streptococcus mutans 2VS1, a genome-scale metabolic model of Streptococcus mutans 2VS1, version 2.01. It holds 5 reactions and 9 genes.

1. Aminobutyraldehyde Dehydrogenase, EC 1.2.1.-, 1.2.1.19, 1.2.1.3
   4-Aminobutanal + Water + Nicotinamide adenine dinucleotide -> 4-Aminobutanoate + 2 proton + Nicotinamide adenine dinucleotide - reduced  (cytosol)
   Genes: SMU41_RS02165 or WP_002277970.1
   Rhea 19108; KEGG R02549; MetaNetX MNXR95191

2. beta-Alanyl-CoA cmmonia-lyase
   beta-Alanyl-CoA <-> proton + Ammonium + acryloyl-CoA(4-)  (cytosol)
   Genes: WP_002262512.1 or SMU41_RS06780

3. beta-Alanyl-N(pai)-methyl-L-histidine hydrolase
   Anserine + Water <-> 3-Methylhistidine + beta-alanine  (cytosol)
   Genes: SMU41_RS00510

4. N-(D-1-carboxyethyl)-beta-alanine:NAD+ oxidoreductase(beta-alanine-forming)
   beta-Alanopine + Water + Nicotinamide adenine dinucleotide <-> beta-alanine + proton + Nicotinamide adenine dinucleotide - reduced + Pyruvate  (cytosol)
   Genes: SMU41_RS01980 or I6L88_RS04590 [WP_002262814.1]

5. N-Acetyl-beta-alanine amidohydrolase
   Water + N-Acetyl-beta-alanine <-> Acetate + beta-alanine  (cytosol)
   Genes: WP_019312723.1 or SMU41_RS02295